heterolactic fermentation in an organism or community that the file does not name
Subsystem of C_symbiosum (DriesClose/Validation-PaRMMoSaHN), a genome-scale metabolic model of an organism or community that the file does not name. It holds 50 reactions and 20 genes.

reaction | equation | compartment | EC | gene rule | PMID
rxn00173_c0: acetyl-CoA:phosphate acetyltransferase | Phosphate + Acetyl-CoA <-> CoA + Acetylphosphate | cytosol | 2.3.1.8 | NOEMGP_01585 | -
rxn00216_c0: ATP:D-glucose 6-phosphotransferase | D-Glucose + ATP -> H+ + ADP + D-glucose-6-phosphate | cytosol | 2.7.1.1, 2.7.1.2 | NOEMGP_13210 | -
rxn00558_c0: D-glucose-6-phosphate aldose-ketose-isomerase | D-glucose-6-phosphate <-> D-fructose-6-phosphate | cytosol | 5.3.1.9 | NOEMGP_13320 | -
rxn02380_c0: beta-D-Glucose 6-phosphate ketol-isomerase | beta-D-Glucose 6-phosphate <-> D-fructose-6-phosphate | cytosol | 5.3.1.9 | NOEMGP_13320 | -
rxn00604_c0: D-glucose-6-phosphate:NADP+ 1-oxidoreductase | NADP + D-glucose-6-phosphate <-> H+ + NADPH + 6-phospho-D-glucono-1-5-lactone | cytosol | 1.1.1.49 | NOEMGP_11825 | -
rxn01476_c0: 6-Phospho-D-glucono-1,5-lactone lactonohydrolase | H2O + 6-phospho-D-glucono-1-5-lactone -> H+ + 6-Phospho-D-gluconate | cytosol | 3.1.1.31 | NOEMGP_11955 | -
rxn01975_c0: beta-D-Glucose-6-phosphate:NADP+ 1-oxoreductase | NADP + beta-D-Glucose 6-phosphate <-> H+ + NADPH + 6-phospho-D-glucono-1-5-lactone | cytosol | 1.1.1.49 | NOEMGP_11825 | -
rxn15072_c0: D-glucose-6-phosphate:NADP+ 1-oxidoreductase | NADP + 6-O-phosphonato-alpha-D-glucopyranose <-> H+ + NADPH + 6-phospho-D-glucono-1-5-lactone | cytosol | 1.1.1.49 | NOEMGP_11825 | -
rxn01977_c0: alpha-D-Glucose 6-phosphate ketol-isomerase | D-glucose-6-phosphate <-> beta-D-Glucose 6-phosphate | cytosol | 5.3.1.9 | NOEMGP_13320 | -
rxn00459_c0: 2-phospho-D-glycerate hydro-lyase (phosphoenolpyruvate-forming) | 2-Phospho-D-glycerate <-> H2O + Phosphoenolpyruvate | cytosol | 4.2.1.11 | NOEMGP_00515 | -
rxn00148_c0: ATP:pyruvate 2-O-phosphotransferase | H+ + ADP + Phosphoenolpyruvate -> Pyruvate + ATP | cytosol | 2.7.1.40 | NOEMGP_21165 | -
rxn00499_c0: (S)-Lactate:NAD+ oxidoreductase | NAD + L-Lactate <-> H+ + Pyruvate + NADH | cytosol | 1.1.1.27 | NOEMGP_17940 or NOEMGP_18285 | -
rxn00304_c0: GTP:pyruvate 2-O-phosphotransferase | H+ + Phosphoenolpyruvate + GDP -> Pyruvate + GTP | cytosol | 2.7.1.40 | NOEMGP_21165 | -
rxn00411_c0: CTP:pyruvate 2-O-phosphotransferase | H+ + Phosphoenolpyruvate + CDP -> Pyruvate + CTP | cytosol | 2.7.1.40 | NOEMGP_21165 | -
rxn00460_c0: UTP:pyruvate 2-O-phosphotransferase | H+ + UDP + Phosphoenolpyruvate -> Pyruvate + UTP | cytosol | 2.7.1.40 | NOEMGP_21165 | -
rxn00517_c0: ITP:pyruvate 2-O-phosphotransferase | H+ + Phosphoenolpyruvate + IDP -> Pyruvate + ITP | cytosol | 2.7.1.40 | NOEMGP_21165 | -
rxn00840_c0: dATP:pyruvate 2-O-phosphotransferase | H+ + Phosphoenolpyruvate + dADP -> Pyruvate + dATP | cytosol | 2.7.1.40 | NOEMGP_21165 | -
rxn01354_c0: dGTP:pyruvate 2-O-phosphotransferase | H+ + Phosphoenolpyruvate + dGDP -> Pyruvate + dGTP | cytosol | 2.7.1.40 | NOEMGP_21165 | -
rxn01667_c0: NTP:pyruvate O2-phosphotransferase | H+ + Phosphoenolpyruvate + NDP -> Pyruvate + NTP | cytosol | 2.7.1.40 | NOEMGP_21165 | -
rxn00543_c0: Ethanol:NAD+ oxidoreductase | NAD + Ethanol <-> H+ + NADH + Acetaldehyde | cytosol | 1.1.1.1 | NOEMGP_11310 or NOEMGP_12930 | -
rxn00547_c0: ATP:D-fructose 6-phosphotransferase | ATP + D-Fructose -> H+ + ADP + D-fructose-6-phosphate | cytosol | 2.7.1.4 | NOEMGP_15455 | -
rxn00763_c0: Glycerol:NAD+ oxidoreductase | NAD + Glycerol <-> H+ + NADH + D-Glyceraldehyde | cytosol | 1.1.1.1 | NOEMGP_00940 or NOEMGP_11310 or NOEMGP_12930 | -
rxn00781_c0: D-Glyceraldehyde-3-phosphate:NAD+ oxidoreductase(phosphorylating) | Phosphate + NAD + Glyceraldehyde3-phosphate <-> H+ + NADH + 1,3-Bisphospho-D-glycerate | cytosol | 1.2.1.12 | NOEMGP_21550 | -
rxn01100_c0: ATP:3-phospho-D-glycerate 1-phosphotransferase | 3-Phosphoglycerate + ATP <-> ADP + 1,3-Bisphospho-D-glycerate | cytosol | 2.7.2.3 | NOEMGP_21555 | -
rxn01104_c0: 2,3-bisphospho-D-glycerate 2-phosphohydrolase | H2O + DPG -> Phosphate + 2 H+ + 3-Phosphoglycerate | cytosol | 5.4.2.11, 3.1.3.13 | - | -
rxn01106_c0: 2-Phospho-D-glycerate 2,3-phosphomutase | 2-Phospho-D-glycerate <-> 3-Phosphoglycerate | cytosol | 5.4.2.12 | NOEMGP_21575 | -
rxn01116_c0: D-Ribulose-5-phosphate 3-epimerase | D-Ribulose5-phosphate <-> D-Xylulose5-phosphate | cytosol | 5.1.3.1 | NOEMGP_01975 | -
rxn01169_c0: ATP:beta-D-glucose 6-phosphotransferase | ATP + beta-D-Glucose -> H+ + ADP + beta-D-Glucose 6-phosphate | cytosol | 2.7.1.1, 2.7.1.2 | NOEMGP_13210 | -
rxn01530_c0: Retinol:NAD+ oxidoreductase | NAD + Retinol <-> H+ + NADH + Retinal | cytosol | 1.1.1.1 | NOEMGP_11310 or NOEMGP_12930 | -
rxn01710_c0: Propane-1,3-diol:NAD+ 1-oxidoreductase | H+ + NADH + Propanal <-> NAD + Optal | cytosol | 1.1.1.1 | NOEMGP_07960 or NOEMGP_11310 or NOEMGP_12930 or NOEMGP_14250 or NOEMGP_14885 | -
rxn01902_c0: Phenylethylalcohol:NAD+ oxidoreductase | NAD + 2-phenylethanol <-> H+ + NADH + alpha-Tolualdehyde | cytosol | 1.1.1.1 | NOEMGP_11310 or NOEMGP_12930 | -
rxn02228_c0: 3-Mercaptolactate:NAD+ oxidoreductase | NAD + 3-Mercaptolactate <-> H+ + NADH + Mercaptopyruvate | cytosol | 1.1.1.27 | NOEMGP_17940 or NOEMGP_18285 | -
rxn02936_c0: 3-Phospho-D-erythronate hydro-lyase | 3-Phospho-D-erythronate <-> H2O + Phosphoenol-4-deoxy-3-tetrulosonate | cytosol | 4.2.1.11 | NOEMGP_00515 | -
rxn02996_c0: 4-Hydroxyphenylethanol:NAD+ oxidoreductase | NAD + Tyrosol <-> H+ + NADH + 4-Hydroxyphenylacetaldehyde | cytosol | 1.1.1.1 | NOEMGP_11310 or NOEMGP_12930 | -
rxn03282_c0: rxn03282 | NAD + 5beta-Cholestane-3alpha,7alpha,26-triol <-> H+ + NADH + 3alpha,7alpha-Dihydroxy-5beta-cholestan-26-al | cytosol | 1.1.1.1 | NOEMGP_11310 or NOEMGP_12930 | -
rxn03333_c0: 3,4-Dihydroxyphenylethyleneglycol:NAD+ oxidoreductase | NAD + 3,4-Dihydroxyphenylethyleneglycol <-> H+ + NADH + 3,4-Dihydroxymandelaldehyde | cytosol | 1.1.1.1 | NOEMGP_11310 or NOEMGP_12930 | -
rxn03955_c0: 3-Methylbutanol:NAD(P) oxidoreductase | NAD + Isoamyl alcohol <-> H+ + NADH + 3-Methylbutanal | cytosol | 1.1.1.1 | NOEMGP_11310 or NOEMGP_12930 | -
rxn04726_c0: 1-hydroxymethylnaphthalene:NAD+ oxidoreductase | NAD + 1-Naphthalenemethanol <-> H+ + NADH + 1-Naphthaldehyde | cytosol | 1.1.1.1 | NOEMGP_11310 or NOEMGP_12930 | -
rxn04736_c0: (2-naphthyl)methanol:NAD+ oxidoreductase | NAD + (2-Naphthyl)methanol <-> H+ + NADH + 2-Naphthaldehyde | cytosol | 1.1.1.1 | NOEMGP_11310 or NOEMGP_12930 | -
rxn04908_c0: Trichloroethanol:NAD+ oxidoreductase | H+ + NADH + Chloral hydrate -> H2O + NAD + Trichloroethanol | cytosol | 1.1.1.1 | NOEMGP_11310 or NOEMGP_12930 | -
rxn11809_c0: alcophosphamide:NAD+ oxidoreductase | H+ + NADH + Aldophosphamide <-> NAD + Alcophosphamide | cytosol | 1.1.1.1 | NOEMGP_11310 or NOEMGP_12930 | -
rxn11834_c0: 2-phenyl-1,3-propanediol monocarbamate:NAD+ oxidoreductase | NAD + 2-Phenyl-1,3-propanediol monocarbamate <-> H+ + NADH + 3-Carbamoyl-2-phenylpropionaldehyde | cytosol | 1.1.1.1 | NOEMGP_11310 or NOEMGP_12930 | -
rxn11838_c0: 4-hydroxy-5-phenyltetrahydro-1,3-oxazin-2-one:NAD+ oxidoreductase | NAD + 4-Hydroxy-5-phenyltetrahydro-1,3-oxazin-2-one <-> H+ + NADH + 5-Phenyl-1,3-oxazinane-2,4-dione | cytosol | 1.1.1.1 | NOEMGP_11310 or NOEMGP_12930 | -
rxn14054_c0: trans-3-Chloro-2-propene-1-ol:NAD+ oxidoreductase | NAD + trans-3-Chloro-2-propene-1-ol <-> H+ + NADH + 3-Chloroallyl aldehyde | cytosol | 1.1.1.1 | NOEMGP_11310 or NOEMGP_12930 | -
rxn14089_c0: cis-3-Chloro-2-propene-1-ol:NAD+ oxidoreductase | NAD + cis-3-Chloro-2-propene-1-ol <-> H+ + NADH + cis-3-Chloroallyl aldehyde | cytosol | 1.1.1.1 | NOEMGP_11310 or NOEMGP_12930 | -
rxn15081_c0: ATP:D-fructose 6-phosphotransferase | ATP + D-Fructose -> H+ + ADP + 6-O-phosphonato-beta-D-fructofuranose | cytosol | 2.7.1.4 | NOEMGP_15455 | -
rxn15364_c0: alpha-D-Glucose 6-phosphate ketol-isomerase | 6-O-phosphonato-alpha-D-glucopyranose <-> 6-O-phosphonato-beta-D-fructofuranose | cytosol | 5.3.1.9 | NOEMGP_13320 | -
rxn15249_c0: ATP:alpha-D-glucose 6-phosphotransferase | ATP + ALPHA-D-GLUCOSE -> H+ + ADP + 6-O-phosphonato-alpha-D-glucopyranose | cytosol | 2.7.1.1, 2.7.1.2 | NOEMGP_13210 | -
rxn15435_c0: ATP:D-fructose 6-phosphotransferase | ATP + FRUCTOSE -> H+ + ADP + 6-O-phosphonato-beta-D-fructofuranose | cytosol | 2.7.1.4 | NOEMGP_15455 | -
rxn33862_c0: Ribulose Phosphate 3 Epimerase | L-ribulose-5-phosphate <-> L-Xylulose 5-phosphate | cytosol | 5.1.3.1 | NOEMGP_01975 | -